Path2Models BMID000000141174: Carbon fixation in photosynthetic organisms
Organism: Neorickettsia sennetsu (strain Miyayama)
18 reactions and 12 genes.
The model assigns no subsystems; reactions are grouped by the KEGG pathway of their KEGG reaction, so a group may be only a fragment of its pathway. Arrows are two-way because the pipeline did not curate directions.

1. D-fructose-1,6-bisphosphate D-glyceraldehyde-3-phosphate-lyase (glycerone-phosphate-forming), EC 4.1.2.13
   D-fructofuranose 1,6-bisphosphate(4-) ⇌ D-glyceraldehyde 3-phosphate + glycerone phosphate  (intracellular)
   Genes: NSE_0142
   KEGG R01068, R01070

2. D-glyceraldehyde-3-phosphate:NAD+ oxidoreductase (phosphorylating), EC 1.2.1.12, 1.2.1.13, 1.2.1.59
   H(+) + NADH(2-) + 3-phosphonato-D-glyceroyl phosphate(4-) ⇌ D-glyceraldehyde 3-phosphate + NAD(+) + phosphate  (intracellular)
   Genes: NSE_0434
   KEGG R01061

3. D-glyceraldehyde-3-phosphate aldose-ketose-isomerase, EC 5.3.1.1
   glycerone phosphate ⇌ D-glyceraldehyde 3-phosphate  (intracellular)
   Genes: NSE_0254
   KEGG R01015

4. Sedoheptulose-7-phosphate:D-glyceraldehyde-3-phosphate glycolaldehyde transferase, EC 2.2.1.1
   sedoheptulose 7-phosphate(2-) + D-glyceraldehyde 3-phosphate ⇌ D-xylulose 5-phosphate(2-) + D-ribose 5-phosphate  (intracellular)
   Genes: NSE_0704
   KEGG R01641

5. D-ribose-5-phosphate aldose-ketose-isomerase, EC 5.3.1.20, 5.3.1.6
   D-ribulose 5-phosphate(2-) ⇌ D-ribose 5-phosphate  (intracellular)
   Genes: NSE_0217
   KEGG R01056

6. D-Ribulose-5-phosphate 3-epimerase, EC 5.1.3.1
   D-xylulose 5-phosphate(2-) ⇌ D-ribulose 5-phosphate(2-)  (intracellular)
   Genes: NSE_0336
   KEGG R01529

7. D-Fructose 6-phosphate:D-glyceraldehyde-3-phosphate glycolaldehyde transferase, EC 2.2.1.1
   D-xylulose 5-phosphate(2-) + D-erythrose 4-phosphate(2-) ⇌ D-glyceraldehyde 3-phosphate + beta-D-fructofuranose 6-phosphate(2-)  (intracellular)
   Genes: NSE_0704
   KEGG R01067, R01830

8. D-glyceraldehyde-3-phosphate:NADP+ oxidoreductase (phosphorylating), EC 1.2.1.13, 1.2.1.59
   H(+) + 3-phosphonato-D-glyceroyl phosphate(4-) + NADPH ⇌ NADP(+) + D-glyceraldehyde 3-phosphate + phosphate  (intracellular)
   Genes: NSE_0434
   KEGG R01063

9. (S)-Malate:NADP+ oxidoreductase(oxaloacetate-decarboxylating), EC 1.1.1.38, 1.1.1.39, 1.1.1.40, 4.1.1.3
   CO(2) + pyruvate + NADPH ⇌ NADP(+) + (S)-malate  (intracellular)
   Genes: NSE_0420
   KEGG R00216

10. (S)-malate:NAD+ oxidoreductase, EC 1.1.1.299, 1.1.1.37, 1.1.1.38
   H(+) + NADH(2-) + oxaloacetate ⇌ NAD(+) + (S)-malate  (intracellular)
   Genes: NSE_0956
   KEGG R00342

11. (S)-malate:NAD+ oxidoreductase (decarboxylating), EC 1.1.1.38, 1.1.1.39, 1.1.1.40, 4.1.1.3
   NAD(+) + (S)-malate ⇌ NADH(2-) + CO(2) + pyruvate  (intracellular)
   Genes: NSE_0420
   KEGG R00214

12. ATP:pyruvate,phosphate phosphotransferase, EC 2.7.9.1
   pyruvate + ATP + phosphate ⇌ H(+) + diphosphate(3-) + AMP + phosphoenolpyruvate  (intracellular)
   Genes: NSE_0369
   KEGG R00206

13. L-Alanine:2-oxoglutarate aminotransferase, EC 2.6.1.2
   pyruvate + L-glutamate ⇌ 2-oxoglutarate + L-alanine zwitterion  (intracellular)
   Genes: NSE_0758
   KEGG R00258

14. L-Aspartate:2-oxoglutarate aminotransferase, EC 2.6.1.1
   oxaloacetate + L-glutamate ⇌ 2-oxoglutarate + L-aspartate(1-)  (intracellular)
   Genes: NSE_0758
   KEGG R00355

15. (S)-malate:NADP+ oxidoreductase, EC 1.1.1.299, 1.1.1.82
   H(+) + oxaloacetate + NADPH ⇌ NADP(+) + (S)-malate  (intracellular)
   Genes: NSE_0956
   KEGG R00343

16. D-Fructose-1,6-bisphosphate 1-phosphohydrolase, EC 3.1.3.11
   H2O + D-fructofuranose 1,6-bisphosphate(4-) ⇌ beta-D-fructofuranose 6-phosphate(2-) + phosphate  (intracellular)
   Genes: NSE_0592
   KEGG R00762, R04780

17. Sedoheptulose 1,7-bisphosphate D-glyceraldehyde-3-phosphate-lyase, EC 4.1.2.-, 4.1.2.13
   D-erythrose 4-phosphate(2-) + glycerone phosphate ⇌ sedoheptulose 1,7-bisphosphate(4-)  (intracellular)
   Genes: NSE_0142
   KEGG R01829

18. ATP:3-phospho-D-glycerate 1-phosphotransferase, EC 2.7.2.3
   3-phosphonato-D-glyceroyl phosphate(4-) + ADP ⇌ 3-phospho-D-glycerate + ATP  (intracellular)
   Genes: NSE_0436
   KEGG R01512

Genes: NSE_0142, NSE_0434, NSE_0254, NSE_0592, NSE_0436, NSE_0956, NSE_0704, NSE_0217, NSE_0336, NSE_0758, NSE_0369, NSE_0420